AGORA2 Streptococcus mitis B6: Lysine metabolism
Organism: Streptococcus mitis B6
7 reactions and 9 genes.

1. Lysine biosynthesis AAA pathway 2/AcetylCoA to Lysine
   N2-Acetyl-L-aminoadipyl-delta-phosphate + NADPH -> N2-Acetyl-L-aminoadipate semialdehyde + NADP+ + phosphate  (cytosol)
   Genes: smi_1133 or YP_003446245.1

2. N2-(D-1-carboxylethyl)-L-lysine:NADP+ oxidoreductase (L-lysine-forming)
   H2O + Lysopine + NADP+ <-> H+ + L-lysine + NADPH + Pyruvate  (cytosol)
   Genes: YP_003446049.1 or smi_0937

3. 4-hydroxy-tetrahydrodipicolinate synthase
   L-Aspartate 4-semialdehyde + Pyruvate <-> 4-hydroxy-tetrahydrodipicolinate + H2O + H+  (cytosol)
   Genes: 365659.3.1139.peg

4. 4-hydroxy-tetrahydrodipicolinate reductase
   4-hydroxy-tetrahydrodipicolinate + H+ + NADH <-> H2O + NAD+ + 2,3,4,5-Tetrahydrodipicolinate  (cytosol)
   Genes: 365659.3.1558.peg

5. L,L-diaminopimelate aminotransferase (irreversible)
   L-glutamate + H2O + H+ + 2,3,4,5-Tetrahydrodipicolinate -> LL-2,6-Diaminoheptanedioate + 2-Oxoglutarate  (cytosol)
   Genes: 365659.3.155.peg

6. Acetyl-L,L-diaminopimelate aminotransferase, EC 2.6.1.-
   2-Oxoglutarate + N6-Acetyl-LL-2,6-diaminoheptanedioate <-> N Acetyl L 2 amino 6 oxopimelate + L-glutamate  (cytosol)
   Genes: 365659.3.156.peg

7. N-acetyl-L,L-diaminopimelate deacetylase irreversible
   H2O + N6-Acetyl-LL-2,6-diaminoheptanedioate -> LL-2,6-Diaminoheptanedioate + Acetate  (cytosol)
   Genes: smi_0144

Genes: 365659.3.155.peg, 365659.3.1558.peg, 365659.3.1139.peg, smi_1133, YP_003446245.1, 365659.3.156.peg, YP_003446049.1, smi_0937, smi_0144